Inositol phosphate metabolism in Streptomyces davawensis JCM 4913
Subsystem of Path2Models BMID000000142216, a genome-scale metabolic model of Streptomyces davawensis JCM 4913. It holds 15 reactions and 16 genes.
The model assigns no subsystems; reactions are grouped by the KEGG pathway of their KEGG reaction, so a group may be only a fragment of its pathway. Arrows are two-way because the pipeline did not curate directions.

1. D-glyceraldehyde-3-phosphate aldose-ketose-isomerase, EC 5.3.1.1
   glycerone phosphate <=> D-glyceraldehyde 3-phosphate  (intracellular)
   Genes: BN159_6537
   KEGG R01015

2. 1D-myo-inositol-3-phosphate lyase (isomerizing), EC 5.5.1.4
   beta-D-glucose 6-phosphate(2-) <=> 1D-myo-inositol 3-phosphate(2-)  (intracellular)
   Genes: BN159_1857 or BN159_4544
   KEGG R07324

3. 1D-myo-Inositol 3-phosphate phosphohydrolase, EC 3.1.3.25
   H2O + 1D-myo-inositol 3-phosphate(2-) <=> myo-inositol + phosphate  (intracellular)
   Genes: BN159_0361 or BN159_2595
   KEGG R01187

4. myo-Inositol:NAD+ 2-oxidoreductase, EC 1.1.1.18
   H(+) + NADH(2-) + 2,4,6/3,5-pentahydroxycyclohexanone <=> myo-inositol + NAD(+)  (intracellular)
   Genes: BN159_1535 or BN159_1537 or BN159_2045
   KEGG R01183

5. 1D-myo-Inositol 4-phosphate phosphohydrolase, EC 3.1.3.25
   H2O + 1D-myo-inositol 4-phosphate(2-) <=> myo-inositol + phosphate  (intracellular)
   Genes: BN159_0361 or BN159_2595
   KEGG R01186

6. 1D-myo-Inositol 1-phosphate phosphohydrolase, EC 3.1.3.25
   H2O + 1D-myo-inositol 1-phosphate(2-) <=> myo-inositol + phosphate  (intracellular)
   Genes: BN159_0361 or BN159_2595
   KEGG R01185

7. 3-Oxopropanoate:NAD+ oxidoreductase (decarboxylating, CoA-acetylating), EC 1.2.1.-, 1.2.1.18, 1.2.1.27
   CoA + 3-oxopropanoate + NAD(+) <=> NADH(2-) + CO(2) + acetyl-CoA(4-)  (intracellular)
   Genes: BN159_5565
   KEGG R00705

8. 3-Oxopropanoate:NADP+ oxidoreductase (decarboxylating, CoA-acetylating), EC 1.2.1.-, 1.2.1.18
   CO(2) + acetyl-CoA(4-) + NADPH <=> CoA + 3-oxopropanoate + NADP(+)  (intracellular)
   Genes: BN159_5565
   KEGG R00706

9. D-chiro-inositol:NAD+ oxidoreductase, EC 1.1.1.18, 1.1.1.n6
   H(+) + NADH(2-) + 2D-2,3,5/4,6-pentahydroxycyclohexanone <=> 1D-chiro-inositol + NAD(+)  (intracellular)
   Genes: BN159_1535 or BN159_1537 or BN159_2045
   KEGG R09951

10. myo-Inositol-hexakisphosphate 3-phosphohydrolase, EC 3.1.3.62, 3.1.3.8
   H2O + 1D-myo-inositol hexakisphosphate <=> 1D-myo-inositol 1,2,4,5,6-pentakisphosphate(10-) + phosphate  (intracellular)
   Genes: BN159_7413
   KEGG R03371

11. 1-Phosphatidyl-D-myo-inositol inositolphosphohydrolase, EC 3.1.4.3, 4.6.1.13
   H2O + a 1-phosphatidyl-1D-myo-inositol <=> 1,2-diacyl-sn-glycerol + 1D-myo-inositol 1-phosphate(2-)  (intracellular)
   Genes: BN159_1732
   KEGG R03332

12. 2,4,6/3,5-Pentahydroxycyclohexanone hydro-lyase, EC 4.2.1.44
   H(+) + 3D-3,5/4-trihydroxycyclohexane-1,2-dione + H2O <=> 2,4,6/3,5-pentahydroxycyclohexanone  (intracellular)
   Genes: BN159_1158 or BN159_1538
   KEGG R02782

13. 3D-(3,5/4)-Trihydroxycyclohexane-1,2-dione acylhydrolase (decyclizing), EC 3.7.1.-, 3.7.1.n2
   H(+) + 3D-3,5/4-trihydroxycyclohexane-1,2-dione + H2O <=> H(+) + 5-deoxy-D-glucuronate  (intracellular)
   Genes: BN159_5564
   KEGG R08603

14. 5-Deoxy-glucuranate isomerase, EC 5.3.1.-, 5.3.1.n1
   5-dehydro-2-deoxy-D-gluconate <=> 5-deoxy-D-glucuronate  (intracellular)
   Genes: BN159_5563
   KEGG R08503

15. ATP:5-dehydro-2-deoxy-D-gluconate 6-phosphotransferase, EC 2.7.1.92
   H(+) + 6-phosphonato-5-dehydro-2-deoxy-D-gluconate(3-) + ADP <=> 5-dehydro-2-deoxy-D-gluconate + ATP  (intracellular)
   Genes: BN159_5561
   KEGG R05661

Genes: BN159_6537, BN159_5565, BN159_0361, BN159_2595, BN159_1857, BN159_4544, BN159_1535, BN159_1537, BN159_2045, BN159_7413, BN159_1732, BN159_1158, BN159_1538, BN159_5564, BN159_5563, BN159_5561